Glutathione metabolism in Helicobacter pylori R046Wa
Subsystem of AGORA2 Helicobacter pylori R046Wa, a genome-scale metabolic model of Helicobacter pylori R046Wa, version 2.01. It holds 8 reactions and 6 genes.
Reactions are grouped by the subsystem they have in other AGORA2 strains.

reaction | equation | compartment | EC | gene rule | PMID
(5-Glutamyl)-peptide:amino-acid 5-glutamyltransferase | L-3-Cyanoalanine + L-glutamate + H+ <-> gamma-Glutamyl-beta-cyanoalanine + H2O | cytoplasm | 2.3.2.2 | OUO_RS07220 | -
(5-Glutamyl)-peptide:amino-acid 5-glutamyltransferase | L-3-Cyanoalanine + L-glutamate + 2 H+ -> gamma-Glutamyl-3-aminopropiononitrile + CO2 + H2O | cytoplasm | 2.3.2.2 | OUO_RS07220 | -
Alanyl Aminopeptidase (Cys-Gly) | L-cysteinylglycine + H2O -> L-cysteine + Glycine | cytoplasm | 3.4.11.1, 3.4.11.2, 3.4.11.23, 3.4.13.-, 3.4.13.18 | WP_001018132.1 or OUO_RS08180 or OUO_RS04970 | -
Gamma-Glutamylcysteine Synthetase | ATP + L-cysteine + L-glutamate -> ADP + gamma-L-Glutamyl-L-cysteine + H+ + phosphate | cytoplasm | 6.3.2.2 | - | -
Glutathione Synthetase | ATP + gamma-L-Glutamyl-L-cysteine + Glycine -> ADP + Reduced glutathione + H+ + phosphate | cytoplasm | 6.3.2.3 | - | -
Glutathione:poly(4-glutamyl-cysteinyl)glycine 4-glutamylcysteinyltransferase | (gamma-Glutamylcysteine)n-glycine + Reduced glutathione <-> [Glu(-Cys)]n+1-Gly + Glycine | cytoplasm | - | WP_001254561.1 | -
Gamma-glutamyltransferase | L-cysteinylglycine + L-glutamate -> Reduced glutathione + H2O | cytoplasm | 2.3.2.2 | OUO_RS07220 | -
trypanothione:hydroperoxide oxidoreductase | N1,N8-Bis(glutathionyl)spermidine + Hydroperoxide <-> H2O + ROH + Trypanothione disulfide | cytoplasm | - | WP_000412952.1 | -

Genes: OUO_RS07220, WP_001018132.1, OUO_RS08180, OUO_RS04970, WP_001254561.1, WP_000412952.1